A KEGG organism pathway
Organism: Ralstonia pickettii 12J (Prokaryotes > Bacteria > Betaproteobacteria > Ralstonia) (part 5 of 9)
The steps and any description are KEGG's general ones. This genome's genes are matched to them by orthology.

Reaction sequence 71:
8. 5-Methoxy-2-methyl-3-(all-trans-polyprenyl)benzene-1,4-diol <=> 3-Demethylubiquinol. 5-Methoxy-2-methyl-3-(all-trans-polyprenyl)benzene-1,4-diol + Reduced acceptor + Oxygen <=> 3-Demethylubiquinol + Acceptor + H2O (R12067, EC 1.14.99.60). Catalysed by 3-demethoxyubiquinol 3-hydroxylase: Rpic_3099.
9. 3-Demethylubiquinol <=> Ubiquinol. Reaction R12657 (Rpic_0768), as in step 9 of reaction sequence 16.

Reaction sequence 72 (genes listed for only part of it):
1. D-Glyceraldehyde 3-phosphate + Pyruvate <=> 1-Deoxy-D-xylulose 5-phosphate. Pyruvate + D-Glyceraldehyde 3-phosphate <=> 1-Deoxy-D-xylulose 5-phosphate + CO2 (R05636, EC 2.2.1.7). Catalysed by 1-deoxy-D-xylulose-5-phosphate synthase: Rpic_2426.
2. 1-Deoxy-D-xylulose 5-phosphate <=> 2-C-Methyl-D-erythritol 4-phosphate. 2-C-Methyl-D-erythritol 4-phosphate + NADP+ <=> 1-Deoxy-D-xylulose 5-phosphate + NADPH + H+ (R05688, EC 1.1.1.267). Catalysed by 1-deoxy-D-xylulose-5-phosphate reductoisomerase: Rpic_1284.
3. 2-C-Methyl-D-erythritol 4-phosphate <=> 4-(Cytidine 5'-diphospho)-2-C-methyl-D-erythritol. 2-C-Methyl-D-erythritol 4-phosphate + CTP <=> 4-(Cytidine 5'-diphospho)-2-C-methyl-D-erythritol + Diphosphate (R05633, EC 2.7.7.60). Catalysed by 2-C-methyl-D-erythritol 4-phosphate cytidylyltransferase: Rpic_1903.
4. 4-(Cytidine 5'-diphospho)-2-C-methyl-D-erythritol <=> 2-Phospho-4-(cytidine 5'-diphospho)-2-C-methyl-D-erythritol. 4-(Cytidine 5'-diphospho)-2-C-methyl-D-erythritol + ATP <=> 2-Phospho-4-(cytidine 5'-diphospho)-2-C-methyl-D-erythritol + ADP (R05634, EC 2.7.1.148). Catalysed by 4-diphosphocytidyl-2-C-methyl-D-erythritol kinase: Rpic_0251.
5. 2-Phospho-4-(cytidine 5'-diphospho)-2-C-methyl-D-erythritol <=> 2-C-Methyl-D-erythritol 2,4-cyclodiphosphate. 2-Phospho-4-(cytidine 5'-diphospho)-2-C-methyl-D-erythritol <=> 2-C-Methyl-D-erythritol 2,4-cyclodiphosphate + CMP (R05637, EC 4.6.1.12). Catalysed by 2-C-methyl-D-erythritol 2,4-cyclodiphosphate synthase: Rpic_1902.
6. 2-C-Methyl-D-erythritol 2,4-cyclodiphosphate <=> 1-Hydroxy-2-methyl-2-butenyl 4-diphosphate. 2-C-Methyl-D-erythritol 2,4-cyclodiphosphate + 2 Reduced ferredoxin <=> 1-Hydroxy-2-methyl-2-butenyl 4-diphosphate + H2O + 2 Oxidized ferredoxin (R08689, EC 1.17.7.1). Catalysed by (E)-4-hydroxy-3-methylbut-2-enyl-diphosphate synthase: Rpic_1059. Alternatively: 1-Hydroxy-2-methyl-2-butenyl 4-diphosphate + H2O + Oxidized flavodoxin <=> 2-C-Methyl-D-erythritol 2,4-cyclodiphosphate + Reduced flavodoxin (R10859, EC 1.17.7.3). Catalysed by (E)-4-hydroxy-3-methylbut-2-enyl-diphosphate synthase: Rpic_1059.
7. 1-Hydroxy-2-methyl-2-butenyl 4-diphosphate <=> Isopentenyl diphosphate. 1-Hydroxy-2-methyl-2-butenyl 4-diphosphate + 2 Reduced ferredoxin + 2 H+ <=> Isopentenyl diphosphate + 2 Oxidized ferredoxin + H2O (R05884, EC 1.17.7.4). Catalysed by 4-hydroxy-3-methylbut-2-en-1-yl diphosphate reductase: Rpic_2710.
8. Isopentenyl diphosphate <=> Dimethylallyl diphosphate. Reaction R01123. No gene is listed for this step.

Reaction sequence 73 (genes listed for only part of it):
1. Phenylacetic acid <=> Phenylacetyl-CoA. ATP + Phenylacetic acid + CoA <=> AMP + Diphosphate + Phenylacetyl-CoA (R02539, EC 6.2.1.30). Catalysed by phenylacetate-CoA ligase: Rpic_3117.
2. Phenylacetyl-CoA <=> 2-(1,2-Epoxy-1,2-dihydrophenyl)acetyl-CoA. Phenylacetyl-CoA + Oxygen + NADPH + H+ <=> 2-(1,2-Epoxy-1,2-dihydrophenyl)acetyl-CoA + H2O + NADP+ (R09838, EC 1.14.13.149). Catalysed by ring-1,2-phenylacetyl-CoA epoxidase subunit PaaA: Rpic_4567; ring-1,2-phenylacetyl-CoA epoxidase subunit PaaB: Rpic_4566; ring-1,2-phenylacetyl-CoA epoxidase subunit PaaC: Rpic_4565; ring-1,2-phenylacetyl-CoA epoxidase subunit PaaD: Rpic_4564; ring-1,2-phenylacetyl-CoA epoxidase subunit PaaE: Rpic_4563.
3. 2-(1,2-Epoxy-1,2-dihydrophenyl)acetyl-CoA <=> 2-Oxepin-2(3H)-ylideneacetyl-CoA (R09837, EC 5.3.3.18). Catalysed by 2-(1,2-epoxy-1,2-dihydrophenyl)acetyl-CoA isomerase: Rpic_3115.
4. 2-Oxepin-2(3H)-ylideneacetyl-CoA <=> 3-Oxo-5,6-dehydrosuberyl-CoA semialdehyde. Reaction R09836. No gene is listed for this step.
5. 3-Oxo-5,6-dehydrosuberyl-CoA semialdehyde <=> 3-Oxo-5,6-dehydrosuberyl-CoA. Reaction R09820. No gene is listed for this step.
6. 3-Oxo-5,6-dehydrosuberyl-CoA <=> 5-Carboxy-2-pentenoyl-CoA. 3-Oxo-5,6-dehydrosuberyl-CoA + CoA <=> 5-Carboxy-2-pentenoyl-CoA + Acetyl-CoA (R09839, EC 2.3.1.223). Catalysed by 2-(1,2-epoxy-1,2-dihydrophenyl)acetyl-CoA isomerase: Rpic_3115.
7. 5-Carboxy-2-pentenoyl-CoA <=> (3S)-3-Hydroxyadipyl-CoA. 5-Carboxy-2-pentenoyl-CoA + H2O <=> (3S)-3-Hydroxyadipyl-CoA (R06942, EC 4.2.1.17). Catalysed by enoyl-CoA hydratase: Rpic_3114; 3-hydroxyacyl-CoA dehydrogenase / enoyl-CoA hydratase / 3-hydroxybutyryl-CoA epimerase: Rpic_4929.
8. (3S)-3-Hydroxyadipyl-CoA <=> 3-Oxoadipyl-CoA. (3S)-3-Hydroxyadipyl-CoA + NAD+ <=> 3-Oxoadipyl-CoA + NADH + H+ (R06941, EC 1.1.1.157, 1.1.1.35). Catalysed by 3-hydroxybutyryl-CoA dehydrogenase: Rpic_0090, Rpic_2168; 3-hydroxyacyl-CoA dehydrogenase / enoyl-CoA hydratase / 3-hydroxybutyryl-CoA epimerase: Rpic_4929.
9. 3-Oxoadipyl-CoA <=> Succinyl-CoA. Succinyl-CoA + Acetyl-CoA <=> CoA + 3-Oxoadipyl-CoA (R00829, EC 2.3.1.16). Catalysed by acetyl-CoA acyltransferase: Rpic_1445, Rpic_0350, Rpic_2629.

Reaction sequence 74 (genes listed for only part of it):
1. Glycine <=> L-Serine. 5,10-Methylenetetrahydrofolate + Glycine + H2O <=> Tetrahydrofolate + L-Serine (R00945, EC 2.1.2.1). Catalysed by glycine hydroxymethyltransferase: Rpic_0678.
2. L-Serine <=> Hydroxypyruvate. Reaction R00588. No gene is listed for this step.
3. Hydroxypyruvate <=> D-Glycerate. D-Glycerate + NAD+ <=> Hydroxypyruvate + NADH + H+ (R01388, EC 1.1.1.81). Catalysed by glyoxylate/hydroxypyruvate/2-ketogluconate reductase: Rpic_0692, Rpic_0899; glyoxylate/hydroxypyruvate reductase: Rpic_0115.
4. D-Glycerate <=> 2-Phospho-D-glycerate. D-Glycerate + ATP <=> 2-Phospho-D-glycerate + ADP (R08572, EC 2.7.1.165). Catalysed by glycerate 2-kinase: Rpic_0362, Rpic_3481.
5. 2-Phospho-D-glycerate <=> Phosphoenolpyruvate. Reaction R00658 (Rpic_0972), as in step 9 of reaction sequence 10.
6. Phosphoenolpyruvate <=> Oxaloacetate. Reaction R00345 (Rpic_2572), as in step 3 of reaction sequence 68.
7. Oxaloacetate <=> (S)-Malate. Reaction R00342 (Rpic_2153), as in step 10 of reaction sequence 5.
8. (S)-Malate <=> L-Malyl-CoA. Reaction R01256. No gene is listed for this step.
9. L-Malyl-CoA <=> Glyoxylate. Reaction R00473. No gene is listed for this step.
10. Glyoxylate <=> Glycine. Reaction R00588. No gene is listed for this step.

Reaction sequence 75:
1. L-Glutamine <=> Carbamoyl phosphate. 2 ATP + L-Glutamine + HCO3- + H2O <=> 2 ADP + Orthophosphate + L-Glutamate + Carbamoyl phosphate (R00575, EC 6.3.5.5). Catalysed by carbamoyl-phosphate synthase large subunit: Rpic_2034; carbamoyl-phosphate synthase small subunit: Rpic_2036.
2. Carbamoyl phosphate <=> N-Carbamoyl-L-aspartate. Carbamoyl phosphate + L-Aspartate <=> Orthophosphate + N-Carbamoyl-L-aspartate (R01397, EC 2.1.3.2). Catalysed by aspartate carbamoyltransferase catalytic subunit: Rpic_0622.
3. N-Carbamoyl-L-aspartate <=> (S)-Dihydroorotate. (S)-Dihydroorotate + H2O <=> N-Carbamoyl-L-aspartate (R01993, EC 3.5.2.3). Catalysed by dihydroorotase: Rpic_0363, Rpic_0623.
4. (S)-Dihydroorotate <=> Orotate. (S)-Dihydroorotate + Quinone <=> Orotate + Hydroquinone (R01868, EC 1.3.5.2). Catalysed by dihydroorotate dehydrogenase: Rpic_1928.
5. Orotate + 5-Phospho-alpha-D-ribose 1-diphosphate <=> Orotidine 5'-phosphate. Orotidine 5'-phosphate + Diphosphate <=> Orotate + 5-Phospho-alpha-D-ribose 1-diphosphate (R01870, EC 2.4.2.10). Catalysed by orotate phosphoribosyltransferase: Rpic_0041.
6. Orotidine 5'-phosphate <=> UMP. Orotidine 5'-phosphate <=> UMP + CO2 (R00965, EC 4.1.1.23). Catalysed by orotidine-5'-phosphate decarboxylase: Rpic_3018.

Reaction sequence 76 (genes listed for only part of it):
1. L-Leucine <=> 4-Methyl-2-oxopentanoate. L-Leucine + 2-Oxoglutarate <=> 4-Methyl-2-oxopentanoate + L-Glutamate (R01090, EC 2.6.1.42). Catalysed by branched-chain amino acid aminotransferase: Rpic_4107.
2. 4-Methyl-2-oxopentanoate + Enzyme N6-(lipoyl)lysine => [Dihydrolipoyllysine-residue (2-methylpropanoyl)transferase] S-(3-methylbutanoyl)dihydrolipoyllysine. Reaction R07601 then R07602. No gene is listed for this step.
3. [Dihydrolipoyllysine-residue (2-methylpropanoyl)transferase] S-(3-methylbutanoyl)dihydrolipoyllysine <=> 3-Methylbutanoyl-CoA + Enzyme N6-(dihydrolipoyl)lysine. Reaction R04097. No gene is listed for this step.
4. Enzyme N6-(dihydrolipoyl)lysine <=> Enzyme N6-(lipoyl)lysine. Reaction R07618 (Rpic_1099, Rpic_1944), as in step 6 of reaction sequence 5.
5. From the product of step 3: 3-Methylbutanoyl-CoA <=> 3-Methylcrotonyl-CoA. 3-Methylbutanoyl-CoA + FAD <=> 3-Methylcrotonyl-CoA + FADH2 (R04095, EC 1.3.8.4, 1.3.8.7). Catalysed by acyl-CoA dehydrogenase: Rpic_0104, Rpic_2177, Rpic_2632; isovaleryl-CoA dehydrogenase: Rpic_0129.
6. 3-Methylcrotonyl-CoA <=> 3-Methylglutaconyl-CoA. ATP + 3-Methylcrotonyl-CoA + HCO3- <=> ADP + Orthophosphate + 3-Methylglutaconyl-CoA (R04138, EC 6.4.1.4). Catalysed by 3-methylcrotonyl-CoA carboxylase alpha subunit: Rpic_0116; 3-methylcrotonyl-CoA carboxylase beta subunit: Rpic_0120.
7. 3-Methylglutaconyl-CoA <=> (S)-3-Hydroxy-3-methylglutaryl-CoA. (S)-3-Hydroxy-3-methylglutaryl-CoA <=> 3-Methylglutaconyl-CoA + H2O (R02085, EC 4.2.1.18). Catalysed by methylglutaconyl-CoA hydratase: Rpic_0118.
8. (S)-3-Hydroxy-3-methylglutaryl-CoA <=> Acetoacetate. (S)-3-Hydroxy-3-methylglutaryl-CoA <=> Acetyl-CoA + Acetoacetate (R01360, EC 4.1.3.4). Catalysed by hydroxymethylglutaryl-CoA lyase: Rpic_0114, Rpic_1378, Rpic_2061.

Reaction sequence 77:
1. Nitrate <=> Nitrite. Reaction R00798 (Rpic_2520, Rpic_4669, Rpic_2519, Rpic_4670, Rpic_4167, Rpic_2517, Rpic_4672, Rpic_2844, Rpic_2845), as in step 1 of reaction sequence 44.
- Alternative to step 1: Nitrate <=> Nitrite. Reaction R03071 (Rpic_2844), as in step 1 of reaction sequence 44.
2. Nitrite <=> Nitric oxide. Nitric oxide + H2O + Ferricytochrome c <=> Nitrite + Ferrocytochrome c + H+ (R00783, EC 1.7.2.1). Catalysed by nitrite reductase (NO-forming): Rpic_4015. Alternatively: Nitric oxide + H2O + Oxidized azurin <=> Nitrite + Reduced azurin + H+ (R00785, EC 1.7.2.1). Catalysed by nitrite reductase (NO-forming): Rpic_4015.
3. Nitric oxide <=> Nitrous oxide. 2 Nitric oxide + 2 Ferrocytochrome c + 2 H+ <=> Nitrous oxide + 2 Ferricytochrome c + H2O (R00294, EC 1.7.2.5). Catalysed by nitric oxide reductase subunit B: Rpic_4013.
4. Nitrous oxide <=> Nitrogen. Nitrogen + 2 Ferricytochrome c + H2O <=> Nitrous oxide + 2 Ferrocytochrome c + 2 H+ (R02804, EC 1.7.2.4). Catalysed by nitrous-oxide reductase: Rpic_4059.

Reaction sequence 78 (genes listed for only part of it):
1. L-Tryptophan <=> L-Formylkynurenine. L-Tryptophan + Oxygen <=> L-Formylkynurenine (R00678, EC 1.13.11.11). Catalysed by tryptophan 2,3-dioxygenase: Rpic_0708.
2. L-Formylkynurenine <=> L-Kynurenine. L-Formylkynurenine + H2O <=> Formate + L-Kynurenine (R01959, EC 3.5.1.9). Catalysed by arylformamidase: Rpic_0710.
3. L-Kynurenine <=> 3-Hydroxy-L-kynurenine. Reaction R01960. No gene is listed for this step.
4. 3-Hydroxy-L-kynurenine <=> 3-Hydroxyanthranilate. 3-Hydroxy-L-kynurenine + H2O <=> 3-Hydroxyanthranilate + L-Alanine (R02668, EC 3.7.1.3). Catalysed by kynureninase: Rpic_0709.
5. 3-Hydroxyanthranilate <=> 2-Amino-3-carboxymuconate semialdehyde. Reaction R02665. No gene is listed for this step.
6. 2-Amino-3-carboxymuconate semialdehyde <=> Quinolinate. Quinolinate + H2O <=> 2-Amino-3-carboxymuconate semialdehyde (R04293). Non-enzymatic.
7. Quinolinate <=> Nicotinate D-ribonucleotide. Reaction R03348 (Rpic_2716), as in step 3 of reaction sequence 20.
8. Nicotinate D-ribonucleotide <=> Deamino-NAD+. Reaction R03005 (Rpic_2391), as in step 4 of reaction sequence 20.
9. Deamino-NAD+ <=> NAD+. Reaction R00257 (Rpic_2562), as in step 5 of reaction sequence 20.

Reaction sequence 79 (genes listed for only part of it):
1. Sulfur-carrier protein <=> Adenylyl-[sulfur-carrier protein]. Reaction R07459. No gene is listed for this step.
2. Adenylyl-[sulfur-carrier protein] <=> Thiocarboxy-[sulfur-carrier protein]. Reaction R07461. No gene is listed for this step.
3. New starting compound: Glycine <=> Iminoglycine. Glycine + Oxygen <=> Iminoglycine + Hydrogen peroxide (R07463, EC 1.4.3.19). Catalysed by glycine oxidase: Rpic_3643.
4. 1-Deoxy-D-xylulose 5-phosphate + Iminoglycine + Thiocarboxy-[sulfur-carrier protein] <=> 2-[(2R,5Z)-2-Carboxy-4-methylthiazol-5(2H)-ylidene]ethyl phosphate. 1-Deoxy-D-xylulose 5-phosphate + Iminoglycine + Thiocarboxy-[sulfur-carrier protein] <=> 2-[(2R,5Z)-2-Carboxy-4-methylthiazol-5(2H)-ylidene]ethyl phosphate + Sulfur-carrier protein + 2 H2O (R10247, EC 2.8.1.10). Catalysed by thiazole synthase: Rpic_3645.
5. 2-[(2R,5Z)-2-Carboxy-4-methylthiazol-5(2H)-ylidene]ethyl phosphate <=> 2-(2-Carboxy-4-methylthiazol-5-yl)ethyl phosphate. Reaction R09977. No gene is listed for this step.
6. New starting compound: Aminoimidazole ribotide <=> 4-Amino-2-methyl-5-(phosphooxymethyl)pyrimidine. Aminoimidazole ribotide + S-Adenosyl-L-methionine <=> 4-Amino-2-methyl-5-(phosphooxymethyl)pyrimidine + 5'-Deoxyadenosine + L-Methionine + Formate + CO (R03472, EC 4.1.99.17). Catalysed by phosphomethylpyrimidine synthase: Rpic_3642.
7. 4-Amino-2-methyl-5-(phosphooxymethyl)pyrimidine <=> 4-Amino-5-hydroxymethyl-2-methylpyrimidine diphosphate. ATP + 4-Amino-2-methyl-5-(phosphooxymethyl)pyrimidine <=> ADP + 4-Amino-5-hydroxymethyl-2-methylpyrimidine diphosphate (R04509, EC 2.7.4.7). Catalysed by hydroxymethylpyrimidine/phosphomethylpyrimidine kinase: Rpic_3651.
8. 4-Amino-5-hydroxymethyl-2-methylpyrimidine diphosphate + 2-(2-Carboxy-4-methylthiazol-5-yl)ethyl phosphate <=> Thiamin monophosphate. 4-Amino-5-hydroxymethyl-2-methylpyrimidine diphosphate + 2-(2-Carboxy-4-methylthiazol-5-yl)ethyl phosphate <=> Thiamin monophosphate + Diphosphate + CO2 (R10712, EC 2.5.1.3). Catalysed by thiamine-phosphate pyrophosphorylase: Rpic_3646.
9. Thiamin monophosphate <=> Thiamin diphosphate. ATP + Thiamin monophosphate <=> ADP + Thiamin diphosphate (R00617, EC 2.7.4.16). Catalysed by thiamine-monophosphate kinase: Rpic_3014.

Reaction sequence 80 (genes listed for only part of it):
1. D-Erythrose 4-phosphate <=> 4-Phospho-D-erythronate. Reaction R01825. No gene is listed for this step.
2. 4-Phospho-D-erythronate <=> 2-Oxo-3-hydroxy-4-phosphobutanoate. Reaction R04210. No gene is listed for this step.
3. 2-Oxo-3-hydroxy-4-phosphobutanoate <=> O-Phospho-4-hydroxy-L-threonine. O-Phospho-4-hydroxy-L-threonine + 2-Oxoglutarate <=> 2-Oxo-3-hydroxy-4-phosphobutanoate + L-Glutamate (R05085, EC 2.6.1.52). Catalysed by phosphoserine aminotransferase: Rpic_0773.
4. O-Phospho-4-hydroxy-L-threonine <=> 2-Amino-3-oxo-4-phosphonooxybutyrate. O-Phospho-4-hydroxy-L-threonine + NAD+ <=> 2-Amino-3-oxo-4-phosphonooxybutyrate + NADH + H+ (R05681, EC 1.1.1.262). Catalysed by 4-hydroxythreonine-4-phosphate dehydrogenase: Rpic_0393.
5. 2-Amino-3-oxo-4-phosphonooxybutyrate <=> 3-Amino-2-oxopropyl phosphate. 2-Amino-3-oxo-4-phosphonooxybutyrate <=> 3-Amino-2-oxopropyl phosphate + CO2 (R07406, EC 1.1.1.262). Catalysed by 4-hydroxythreonine-4-phosphate dehydrogenase: Rpic_0393.
6. 3-Amino-2-oxopropyl phosphate <=> Pyridoxine phosphate. 3-Amino-2-oxopropyl phosphate + 1-Deoxy-D-xylulose 5-phosphate <=> Pyridoxine phosphate + Orthophosphate + 2 H2O (R05838, EC 2.6.99.2). Catalysed by pyridoxine 5-phosphate synthase: Rpic_0931.
7. Pyridoxine phosphate <=> Pyridoxal phosphate. Pyridoxine phosphate + Oxygen <=> Hydrogen peroxide + Pyridoxal phosphate (R00278, EC 1.4.3.5). Catalysed by pyridoxamine 5'-phosphate oxidase: Rpic_0717.

Reaction sequence 81 (genes listed for only part of it):
1. D-Glucose 1-phosphate <=> ADP-glucose. Reaction R00948. No gene is listed for this step.
2. ADP-glucose <=> Amylose. ADP-glucose + Amylose <=> ADP + Amylose (R02421, EC 2.4.1.21). Catalysed by starch synthase: Rpic_3940.
3. Amylose <=> Starch (R02110, EC 2.4.1.18). Catalysed by 1,4-alpha-glucan branching enzyme: Rpic_3937.
4. Starch <=> Maltodextrin. Starch + n H2O <=> (n+1) Maltodextrin (R11261, EC 3.2.1.68). Catalysed by isoamylase: Rpic_3936.
5. Maltodextrin <=> 1-alpha-D-[(1->4)-alpha-D-Glucosyl](n-1)-alpha-D-glucopyranoside (R01824, EC 5.4.99.15). Catalysed by (1->4)-alpha-D-glucan 1-alpha-D-glucosylmutase: Rpic_3933.
6. 1-alpha-D-[(1->4)-alpha-D-Glucosyl](n-1)-alpha-D-glucopyranoside <=> alpha,alpha-Trehalose. 1-alpha-D-[(1->4)-alpha-D-Glucosyl](n-1)-alpha-D-glucopyranoside + H2O <=> alpha,alpha-Trehalose + Maltodextrin (R11256, EC 3.2.1.141). Catalysed by maltooligosyltrehalose trehalohydrolase: Rpic_3935.

Reaction sequence 82 (genes listed for only part of it):
1. Uracil <=> 5,6-Dihydrouracil. Reaction R00978 or R00977. No gene is listed for this step.
2. 5,6-Dihydrouracil <=> 3-Ureidopropionate. 5,6-Dihydrouracil + H2O <=> 3-Ureidopropionate (R02269, EC 3.5.2.2). Catalysed by dihydropyrimidinase: Rpic_4022.
3. 3-Ureidopropionate <=> beta-Alanine. 3-Ureidopropionate + H2O <=> beta-Alanine + CO2 + Ammonia (R00905, EC 3.5.1.6). Catalysed by beta-ureidopropionase / N-carbamoyl-L-amino-acid hydrolase: Rpic_4903.
4. New starting compound: Thymine <=> (R)-5,6-Dihydrothymine. Reaction R01415 or R11026. No gene is listed for this step.
5. (R)-5,6-Dihydrothymine <=> (R)-3-Ureidoisobutyrate. (R)-5,6-Dihydrothymine + H2O <=> (R)-3-Ureidoisobutyrate (R03055, EC 3.5.2.2). Catalysed by dihydropyrimidinase: Rpic_4022.
6. (R)-3-Ureidoisobutyrate <=> (R)-3-Amino-2-methylpropanoate. (R)-3-Ureidoisobutyrate + H2O <=> (R)-3-Amino-2-methylpropanoate + CO2 + Ammonia (R04666, EC 3.5.1.6). Catalysed by beta-ureidopropionase / N-carbamoyl-L-amino-acid hydrolase: Rpic_4903.

Reaction sequence 83 (genes listed for only part of it):
1. Sedoheptulose 7-phosphate <=> D-glycero-beta-D-manno-Heptose 7-phosphate. Reaction R05645. No gene is listed for this step.
2. D-glycero-beta-D-manno-Heptose 7-phosphate <=> D-glycero-beta-D-manno-Heptose 1,7-bisphosphate. ATP + D-glycero-beta-D-manno-Heptose 7-phosphate <=> ADP + D-glycero-beta-D-manno-Heptose 1,7-bisphosphate (R05646, EC 2.7.1.167). Catalysed by D-glycero-beta-D-manno-heptose-7-phosphate kinase: Rpic_0784.
3. D-glycero-beta-D-manno-Heptose 1,7-bisphosphate <=> D-glycero-beta-D-manno-Heptose 1-phosphate. D-glycero-beta-D-manno-Heptose 1,7-bisphosphate + H2O <=> D-glycero-beta-D-manno-Heptose 1-phosphate + Orthophosphate (R05647, EC 3.1.3.82). Catalysed by D-glycero-D-manno-heptose 1,7-bisphosphate phosphatase: Rpic_0399, Rpic_4882.
4. D-glycero-beta-D-manno-Heptose 1-phosphate <=> ADP-D-glycero-beta-D-manno-heptose. ATP + D-glycero-beta-D-manno-Heptose 1-phosphate <=> Diphosphate + ADP-D-glycero-beta-D-manno-heptose (R05644, EC 2.7.7.70). Catalysed by D-glycero-beta-D-manno-heptose 1-phosphate adenylyltransferase: Rpic_0164.
5. ADP-D-glycero-beta-D-manno-heptose <=> ADP-L-glycero-beta-D-manno-heptose (R05176, EC 5.1.3.20). Catalysed by ADP-L-glycero-D-manno-heptose 6-epimerase: Rpic_0785.

Reaction sequence 84 (genes listed for only part of it):
1. Acetyl-CoA <=> Acetoacetyl-CoA. Reaction R00238 (Rpic_0126, Rpic_0414, Rpic_1445, Rpic_1910, Rpic_1915, Rpic_4928, Rpic_0350, Rpic_2629), as in step 28 of reaction sequence 2.
2. Acetoacetyl-CoA + Acetyl-CoA <=> (S)-3-Hydroxy-3-methylglutaryl-CoA. Reaction R01978. No gene is listed for this step.
3. (S)-3-Hydroxy-3-methylglutaryl-CoA <=> Acetoacetate + Acetyl-CoA. Reaction R01360 (Rpic_0114, Rpic_1378, Rpic_2061), as in step 8 of reaction sequence 76.
4. Acetoacetate <=> (R)-3-Hydroxybutanoate. (R)-3-Hydroxybutanoate + NAD+ <=> Acetoacetate + NADH + H+ (R01361, EC 1.1.1.30). Catalysed by 3-hydroxybutyrate dehydrogenase: Rpic_1981, Rpic_4270.
5. From the product of step 3: Acetoacetate <=> Acetone. Acetoacetate <=> Acetone + CO2 (R01366, EC 4.1.1.4). Catalysed by acetoacetate decarboxylase: Rpic_4271.

Reaction sequence 85:
1. L-Ornithine <=> L-Glutamate 5-semialdehyde. L-Ornithine + 2-Oxoglutarate <=> L-Glutamate 5-semialdehyde + L-Glutamate (R00667, EC 2.6.1.13). Catalysed by ornithine--oxo-acid transaminase: Rpic_0052.
2. L-Glutamate 5-semialdehyde <=> (S)-1-Pyrroline-5-carboxylate. L-Glutamate 5-semialdehyde <=> (S)-1-Pyrroline-5-carboxylate + H2O (R03314). Non-enzymatic.
3. (S)-1-Pyrroline-5-carboxylate <=> L-Proline. L-Proline + NAD+ <=> (S)-1-Pyrroline-5-carboxylate + NADH + H+ (R01248, EC 1.5.1.2). Catalysed by pyrroline-5-carboxylate reductase: Rpic_2920. Alternatively: Reaction R01251 (Rpic_2920), as in step 4 of reaction sequence 54.
4. L-Proline <=> (S)-1-Pyrroline-5-carboxylate. Reaction R01253 (Rpic_3496), as in step 1 of reaction sequence 64.

Reaction sequence 86 (genes listed for only part of it):
1. D-Glucose 1-phosphate <=> CDP-glucose. CTP + D-Glucose 1-phosphate <=> Diphosphate + CDP-glucose (R00956, EC 2.7.7.33). Catalysed by glucose-1-phosphate cytidylyltransferase: Rpic_4734.
2. CDP-glucose <=> CDP-4-dehydro-6-deoxy-D-glucose. CDP-glucose <=> CDP-4-dehydro-6-deoxy-D-glucose + H2O (R02426, EC 4.2.1.45). Catalysed by CDP-glucose 4,6-dehydratase: Rpic_4735.
3. CDP-4-dehydro-6-deoxy-D-glucose <=> CDP-4-dehydro-3,6-dideoxy-D-glucose. CDP-4-dehydro-3,6-dideoxy-D-glucose + NAD+ + H2O <=> CDP-4-dehydro-6-deoxy-D-glucose + NADH + H+ (R03391, EC 1.17.1.1). Catalysed by CDP-4-dehydro-6-deoxyglucose reductase, E3: Rpic_2702. Alternatively: CDP-4-dehydro-3,6-dideoxy-D-glucose + NADP+ + H2O <=> CDP-4-dehydro-6-deoxy-D-glucose + NADPH + H+ (R03392, EC 1.17.1.1). Catalysed by CDP-4-dehydro-6-deoxyglucose reductase, E3: Rpic_2702.
4. CDP-4-dehydro-3,6-dideoxy-D-glucose <=> CDP-abequose. Reaction R08711. No gene is listed for this step.

Reaction sequence 87 (genes listed for only part of it):
1. L-Glutamate <=> 4-Aminobutanoate. Reaction R00261. No gene is listed for this step.
2. 4-Aminobutanoate <=> Succinate semialdehyde. 4-Aminobutanoate + 2-Oxoglutarate <=> Succinate semialdehyde + L-Glutamate (R01648, EC 2.6.1.19). Catalysed by 4-aminobutyrate aminotransferase: Rpic_3721.
3. Succinate semialdehyde <=> Succinate. Succinate semialdehyde + NAD+ + H2O <=> Succinate + NADH + H+ (R00713, EC 1.2.1.16). Catalysed by succinate-semialdehyde dehydrogenase / glutarate-semialdehyde dehydrogenase: Rpic_0656, Rpic_3722, Rpic_4318. Alternatively: Succinate semialdehyde + NADP+ + H2O <=> Succinate + NADPH + H+ (R00714, EC 1.2.1.16, 1.2.1.79). Catalysed by succinate-semialdehyde dehydrogenase / glutarate-semialdehyde dehydrogenase: Rpic_0656, Rpic_3722, Rpic_4318.

Reaction sequence 88 (genes listed for only part of it):
1. L-Arginine <=> Agmatine. L-Arginine <=> Agmatine + CO2 (R00566, EC 4.1.1.19). Catalysed by arginine decarboxylase: Rpic_2578.
2. Agmatine <=> Putrescine. Reaction R01157. No gene is listed for this step.
3. New starting compound: S-Adenosyl-L-methionine <=> S-Adenosylmethioninamine. S-Adenosyl-L-methionine + H+ <=> S-Adenosylmethioninamine + CO2 (R00178, EC 4.1.1.50). Catalysed by S-adenosylmethionine decarboxylase: Rpic_4125.
4. S-Adenosylmethioninamine + Putrescine <=> Spermidine. S-Adenosylmethioninamine + Putrescine <=> 5'-Methylthioadenosine + Spermidine (R01920, EC 2.5.1.16). Catalysed by spermidine synthase: Rpic_4120.

Reaction sequence 89 (genes listed for only part of it):
1. Tetrahydrofolate <=> 5,10-Methylenetetrahydrofolate. Reaction R00945 (Rpic_0678), as in step 1 of reaction sequence 74.
2. 5,10-Methylenetetrahydrofolate <=> 5,10-Methenyltetrahydrofolate. 5,10-Methylenetetrahydrofolate + NADP+ <=> 5,10-Methenyltetrahydrofolate + NADPH (R01220, EC 1.5.1.5). Catalysed by methylenetetrahydrofolate dehydrogenase (NADP+) / methenyltetrahydrofolate cyclohydrolase: Rpic_1950.
3. 5,10-Methenyltetrahydrofolate <=> 10-Formyltetrahydrofolate. 5,10-Methenyltetrahydrofolate + H2O <=> 10-Formyltetrahydrofolate + H+ (R01655, EC 3.5.4.9). Catalysed by methylenetetrahydrofolate dehydrogenase (NADP+) / methenyltetrahydrofolate cyclohydrolase: Rpic_1950.
4. 10-Formyltetrahydrofolate <=> Tetrahydrofolate. Reaction R00943. No gene is listed for this step.

Reaction sequence 90 (genes listed for only part of it):
1. Pyruvate <=> (R)-2-Methylmalate. Reaction R07399. No gene is listed for this step.
2. (R)-2-Methylmalate <=> 2-Methylmaleate. (R)-2-Methylmalate <=> 2-Methylmaleate + H2O (R03896, EC 4.2.1.35). Catalysed by 3-isopropylmalate/(R)-2-methylmalate dehydratase large subunit: Rpic_1381, Rpic_2145; 3-isopropylmalate/(R)-2-methylmalate dehydratase small subunit: Rpic_1382, Rpic_2144.
3. 2-Methylmaleate <=> D-erythro-3-Methylmalate. 2-Methylmaleate + H2O <=> D-erythro-3-Methylmalate (R03898, EC 4.2.1.35). Catalysed by 3-isopropylmalate/(R)-2-methylmalate dehydratase large subunit: Rpic_1381, Rpic_2145; 3-isopropylmalate/(R)-2-methylmalate dehydratase small subunit: Rpic_1382, Rpic_2144.
4. D-erythro-3-Methylmalate <=> 2-Oxobutanoate. 2-Oxobutanoate + CO2 + NADH + H+ <=> D-erythro-3-Methylmalate + NAD+ (R00994, EC 1.1.1.85). Catalysed by 3-isopropylmalate dehydrogenase: Rpic_2143.

Reaction sequence 91 (genes listed for only part of it):
1. UDP-glucose <=> UDP-glucuronate. UDP-glucose + H2O + 2 NAD+ <=> UDP-glucuronate + 2 NADH + 2 H+ (R00286, EC 1.1.1.22). Catalysed by UDPglucose 6-dehydrogenase: Rpic_0783.
2. UDP-glucuronate <=> UDP-L-Ara4O. Reaction R07658. No gene is listed for this step.
3. UDP-L-Ara4O <=> UDP-L-Ara4N. Reaction R07659. No gene is listed for this step.
4. UDP-L-Ara4N <=> UDP-L-Ara4FN. Reaction R07660. No gene is listed for this step.
5. UDP-L-Ara4FN <=> Undecaprenyl phosphate alpha-L-Ara4FN. UDP-L-Ara4FN + di-trans,poly-cis-Undecaprenyl phosphate <=> Undecaprenyl phosphate alpha-L-Ara4FN + UDP (R07661, EC 2.4.2.53). Catalysed by undecaprenyl-phosphate 4-deoxy-4-formamido-L-arabinose transferase: Rpic_1196.
6. Undecaprenyl phosphate alpha-L-Ara4FN <=> Undecaprenyl phosphate alpha-L-Ara4N. Undecaprenyl phosphate alpha-L-Ara4FN + H2O <=> Undecaprenyl phosphate alpha-L-Ara4N + Formate (R07662, EC 3.5.1.-). Catalysed by undecaprenyl phosphate-alpha-L-ara4FN deformylase: Rpic_1193.

Reaction sequence 92 (genes listed for only part of it):
1. 5-(2-Hydroxyethyl)-4-methylthiazole <=> 4-Methyl-5-(2-phosphooxyethyl)thiazole. Reaction R04448. No gene is listed for this step.
2. New starting compound: 4-Amino-5-hydroxymethyl-2-methylpyrimidine <=> 4-Amino-2-methyl-5-(phosphooxymethyl)pyrimidine. ATP + 4-Amino-5-hydroxymethyl-2-methylpyrimidine <=> ADP + 4-Amino-2-methyl-5-(phosphooxymethyl)pyrimidine (R03471, EC 2.7.1.49). Catalysed by hydroxymethylpyrimidine/phosphomethylpyrimidine kinase: Rpic_3651.
3. 4-Amino-2-methyl-5-(phosphooxymethyl)pyrimidine <=> 4-Amino-5-hydroxymethyl-2-methylpyrimidine diphosphate. Reaction R04509 (Rpic_3651), as in step 7 of reaction sequence 79.
4. 4-Amino-5-hydroxymethyl-2-methylpyrimidine diphosphate + 4-Methyl-5-(2-phosphooxyethyl)thiazole <=> Thiamin monophosphate. 4-Amino-5-hydroxymethyl-2-methylpyrimidine diphosphate + 4-Methyl-5-(2-phosphooxyethyl)thiazole <=> Diphosphate + Thiamin monophosphate (R03223, EC 2.5.1.3). Catalysed by thiamine-phosphate pyrophosphorylase: Rpic_3646.

Reaction sequence 93 (genes listed for only part of it):
1. Dimethylallyl diphosphate + Isopentenyl diphosphate <=> Geranyl diphosphate. Dimethylallyl diphosphate + Isopentenyl diphosphate <=> Diphosphate + Geranyl diphosphate (R01658, EC 2.5.1.1). Catalysed by farnesyl diphosphate synthase: Rpic_2427.
2. Geranyl diphosphate + Isopentenyl diphosphate <=> trans,trans-Farnesyl diphosphate. Geranyl diphosphate + Isopentenyl diphosphate <=> Diphosphate + trans,trans-Farnesyl diphosphate (R02003, EC 2.5.1.10). Catalysed by farnesyl diphosphate synthase: Rpic_2427.
3. trans,trans-Farnesyl diphosphate + Isopentenyl diphosphate <=> Geranylgeranyl diphosphate. Reaction R02061. No gene is listed for this step.

Reaction sequence 94 (genes listed for only part of it):
1. L-Methionine <=> S-Adenosyl-L-methionine. Orthophosphate + Diphosphate + S-Adenosyl-L-methionine <=> ATP + L-Methionine + H2O (R00177, EC 2.5.1.6). Catalysed by S-adenosylmethionine synthetase: Rpic_0036, Rpic_1694.
2. S-Adenosyl-L-methionine <=> S-Adenosyl-L-homocysteine. Reaction R04858. No gene is listed for this step.
3. S-Adenosyl-L-homocysteine <=> L-Homocysteine. S-Adenosyl-L-homocysteine + H2O <=> Adenosine + L-Homocysteine (R00192, EC 3.13.2.1). Catalysed by adenosylhomocysteinase: Rpic_3656.
4. L-Serine + L-Homocysteine <=> L-Cystathionine. Reaction R01290. No gene is listed for this step.

Reaction sequence 95 (genes listed for only part of it):
1. Triacylglycerol <=> 1,2-Diacyl-sn-glycerol. Triacylglycerol + H2O <=> 1,2-Diacyl-sn-glycerol + Fatty acid (R02250, EC 3.1.1.3). Catalysed by triacylglycerol lipase: Rpic_0739.
2. 1,2-Diacyl-sn-glycerol <=> 1-Acylglycerol. 1,2-Diacyl-sn-glycerol + H2O <=> 1-Acylglycerol + Fatty acid (R02687, EC 3.1.1.3). Catalysed by triacylglycerol lipase: Rpic_0739.
3. 1-Acylglycerol <=> Glycerol. Reaction R01351. No gene is listed for this step.

Reaction sequence 96 (genes listed for only part of it):
1. D-Galactose <=> alpha-D-Galactose (R10619, EC 5.1.3.3). Catalysed by aldose 1-epimerase: Rpic_0950, Rpic_2993, Rpic_4072.
2. alpha-D-Galactose <=> alpha-D-Galactose 1-phosphate. Reaction R01092. No gene is listed for this step.
3. alpha-D-Galactose 1-phosphate + UDP-glucose <=> UDP-alpha-D-galactose + D-Glucose 1-phosphate. Reaction R00955. No gene is listed for this step.
4. UDP-alpha-D-galactose <=> UDP-glucose. UDP-glucose <=> UDP-alpha-D-galactose (R00291, EC 5.1.3.2). Catalysed by UDP-glucose 4-epimerase: Rpic_4235.

The pathway described above: Metabolic pathways - Ralstonia pickettii 12J
KEGG pathway rpi01100
